De Novo Triacylglycerol Biosynthesis TG(i-22:0/18:0/16:0) (SMP0041787, PW042691)

Organism: Homo sapiens
Category: Metabolic

Reactions and transport:
1. NADH + Dihydroxyacetone phosphate + Hydrogen Ion => NAD + Glycerol 3-phosphate; enzyme: Glycerol-3-phosphate dehydrogenase [NAD(+)], cytoplasmic (GPD1)
2. Isodocosanoyl-CoA + Glycerol 3-phosphate => Coenzyme A + LPA(i-22:0/0:0); enzyme: Glycerol-3-phosphate acyltransferase 1, mitochondrial (GPAM)
3. Stearoyl-CoA + LPA(i-22:0/0:0) => Coenzyme A + PA(i-22:0/18:0); enzyme: 1-acyl-sn-glycerol-3-phosphate acyltransferase alpha (AGPAT1)
4. Water + PA(i-22:0/18:0) => DG(i-22:0/18:0/0:0) + Phosphate; enzyme: Phosphatidate phosphatase LPIN1 (LPIN1)
5. DG(i-22:0/18:0/0:0) + Palmityl-CoA => Coenzyme A + TG(i-22:0/18:0/16:0); enzyme: Diacylglycerol O-acyltransferase 1 (DGAT1)

Linked pathways:
Glycolysis via Dihydroxyacetone phosphate

Proteins:
Glycerol-3-phosphate acyltransferase 1, mitochondrial (GPAM, Q9HCL2); Glycerol-3-phosphate dehydrogenase [NAD(+)], cytoplasmic (GPD1, P21695); 1-acyl-sn-glycerol-3-phosphate acyltransferase alpha (AGPAT1, Q99943); Diacylglycerol O-acyltransferase 1 (DGAT1, O75907); Phosphatidate phosphatase LPIN1 (LPIN1, Q14693)

Metabolites:
Coenzyme A; DG(i-22:0/18:0/0:0); Dihydroxyacetone phosphate; Glycerol 3-phosphate; Hydrogen Ion; Isodocosanoyl-CoA; LPA(i-22:0/0:0); NAD; NADH; PA(i-22:0/18:0); Palmityl-CoA; Phosphate; Stearoyl-CoA; TG(i-22:0/18:0/16:0); Water

Description:
A triglyceride (TG, triacylglycerol, TAG, or triacylglyceride) is an ester derived from glycerol and three fatty acids. Triglycerides are the main constituents of body fat in humans and other animals, as well as vegetable fat. They are also present in the blood to enable the bidirectional transference of adipose fat and blood glucose from the liver, and are a major component of human skin oils. (Wikipedia) De novo biosynthesis of triglycerides is also known as the phosphatidic acid pathway, and it is mainly associated with the liver and adipose tissue. All membrane-localized enzymes are coloured dark green in the image. First, dihydroxyacetone phosphate (or glycerone phosphate) from glycolysis is used by the cytosolic enzyme glycerol-3-phosphate dehydrogenase [NAD(+)] to synthesize sn-glycerol 3-phosphate. Second, the mitochondrial outer membrane enzyme glycerol-3-phosphate acyltransferase esterifies an acyl-group to the sn-1 position of sn-glycerol 3-phosphate to form 1-acyl-sn-glycerol 3-phosphate (lysophosphatidic acid or LPA). The next three steps are localized to the endoplasmic reticulum membrane. The enzyme 1-acyl-sn-glycerol-3-phosphate acyltransferase converts LPA into phosphatidic acid (1,2-diacyl-sn-glycerol 3-phosphate) by esterifying an acyl-group to the sn-2 position of the glycerol backbone. Next, magnesium-dependent phosphatidate phosphatase catalyzes the conversion of phosphatidic acid into diacylglycerol. Last, the enzyme diacylglycerol O-acyltransferase synthesizes triacylglycerol from diacylglycerol and a fatty acyl-CoA.

References:
PMID 18238778, PMID 21873652, PMID 16214399, PMID 8944226, PMID 24549054, PMID 7772607, PMID 14702039, PMID 17974005